One subsystem of SRR9275002.asm1 (Gibbons-Lab/2021_microbiome_course_data), a genome-scale metabolic model of an organism or community that the file does not name: 8 reactions and 3 genes.
The model file names no subsystems; reactions are grouped by the subsystem or pathway that their identifiers have in BiGG, VMH, KEGG or MetaCyc, so a group may be only a fragment of its pathway.

reaction | equation | compartment | EC | gene rule | PMID
NAD kinase  GTP | GTP + NAD+ -> GDP + H+ + NADP+ | cytosol | 2.7.1.23 | k141_29_84 | -
NAD kinase  dATP | DATP + NAD+ -> DADP + H+ + NADP+ | cytosol | 2.7.1.23 | k141_29_84 | -
NAD kinase  dGTP | DGTP + NAD+ -> DGDP + H+ + NADP+ | cytosol | 2.7.1.23 | k141_29_84 | -
NAD kinase  dCTP | DCTP + NAD+ -> DCDP + H+ + NADP+ | cytosol | 2.7.1.23 | k141_29_84 | -
NAD kinase  dTTP | DTTP + NAD+ -> DTDP + H+ + NADP+ | cytosol | 2.7.1.23 | k141_29_84 | -
Phosphoribosylformylglycinamidine synthase | ATP + N2-Formyl-N1-(5-phospho-D-ribosyl)glycinamide + L-Glutamine + H2O -> ADP + 2-(Formamido)-N1-(5-phospho-D-ribosyl)acetamidine + L-Glutamate + 2 H+ + Phosphate | cytosol | 6.3.5.3 | k141_29_150 | -
Phosphoribosylaminoimidazole synthetase | ATP + 2-(Formamido)-N1-(5-phospho-D-ribosyl)acetamidine -> ADP + 5-amino-1-(5-phospho-D-ribosyl)imidazole + H+ + Phosphate | cytosol | 6.3.3.1 | k141_29_166 | -
Uricase | 2 H2O + O2 + Urate -> Allantoin + CO2 + Hydrogen peroxide | cytosol | 1.7.3.3 | - | -

Genes: k141_29_84, k141_29_166, k141_29_150

Subsystem: Nucleotides and nucleic acids